Pentose and glucuronate interconversions in Paenibacillus sp HGH0039
Subsystem of AGORA2 Paenibacillus sp HGH0039, a genome-scale metabolic model of Paenibacillus sp HGH0039, version 2.01. It holds 4 reactions and 4 genes.
Reactions are grouped by the subsystem they have in other AGORA2 strains.

1. L-arabinitol:NADP oxidoreductase (ABTOXy), EC 1.1.1.21
   L-arabinitol + Nicotinamide adenine dinucleotide phosphate <=> L-arabinose + proton + Nicotinamide adenine dinucleotide phosphate - reduced  (cytoplasm)
   Genes: HMPREF1207_RS26160

2. D-mannonate hydrolyase (MNNH), EC 4.2.1.8
   D-Mannonate => 2-Dehydro-3-deoxy-D-gluconate + Water  (cytoplasm)
   Genes: HMPREF1207_RS08585

3. 2-dehydro-3-deoxygluconokinase (DDGLK), EC 2.7.1.178, 2.7.1.45
   2-Dehydro-3-deoxy-D-gluconate + ATP => 2-Dehydro-3-deoxy-D-gluconate 6-phosphate + ADP + proton  (cytoplasm)
   Genes: HMPREF1207_RS16360

4. Rhamnulokinase (RMK2), EC 2.7.1.5
   ATP + L-xylulose <=> ADP + proton + L-Xylulose 1-phosphate  (cytoplasm)
   Genes: HMPREF1207_RS20235

Genes: HMPREF1207_RS26160, HMPREF1207_RS16360, HMPREF1207_RS08585, HMPREF1207_RS20235